# Cardiolipin Biosynthesis CL(i-14:0/i-17:0/19:0/a-21:0) (SMP0458189)

Organism: Homo sapiens
Category: Metabolite Pathway / Metabolic

## Summary
Cardiolipin (CL) is an important component of the inner mitochondrial membrane where it constitutes about 20% of the total lipid composition. It is essential for the optimal function of numerous enzymes that are involved in mitochondrial energy metabolism (Wikipedia). Cardiolipin biosynthesis occurs mainly in the mitochondria, but there also exists an alternative synthesis route for CDP-diacylglycerol that takes place in the endoplasmic reticulum. This second route may supplement this pathway. All membrane-localized enzymes are coloured dark green in the image. First, dihydroxyacetone phosphate (or glycerone phosphate) from glycolysis is used by the cytosolic enzyme glycerol-3-phosphate dehydrogenase [NAD(+)] to synthesize sn-glycerol 3-phosphate. Second, the mitochondrial outer membrane enzyme glycerol-3-phosphate acyltransferase esterifies an acyl-group to the sn-1 position of sn-glycerol 3-phosphate to form 1-acyl-sn-glycerol 3-phosphate (lysophosphatidic acid or LPA). Third, the enzyme 1-acyl-sn-glycerol-3-phosphate acyltransferase converts LPA into phosphatidic acid (PA or 1,2-diacyl-sn-glycerol 3-phosphate) by esterifying an acyl-group to the sn-2 position of the glycerol backbone. PA is then transferred to the inner mitochondrial membrane to continue cardiolipin synthesis. Fourth, magnesium-dependent phosphatidate cytidylyltransferase catalyzes the conversion of PA into CDP-diacylglycerol. Fifth, CDP-diacylglycerol--glycerol-3-phosphate 3-phosphatidyltransferase synthesizes phosphatidylglycerophosphate (PGP). Sixth, phosphatidylglycerophosphatase and protein-tyrosine phosphatase dephosphorylates PGP to form phosphatidylglycerol (PG). Last, cardiolipin synthase catalyzes the synthesis of cardiolipin by transferring a phosphatidyl group from a second CDP-diacylglycerol to PG. It requires a divalent metal cation cofactor.

## Proteins
Glycerol-3-phosphate dehydrogenase [NAD(+)], cytoplasmic (GPD1, P21695); 1-Acyl-sn-glycerol-3-phosphate acyltransferase epsilon (AGPAT5, Q9NUQ2); Phosphatidate cytidylyltransferase 2 (CDS2, O95674); CDP-diacylglycerol--glycerol-3-phosphate 3-phosphatidyltransferase, mitochondrial (PGS1, Q32NB8); Phosphatidylglycerophosphatase and protein-tyrosine phosphatase 1 (PTPMT1, Q8WUK0); Cardiolipin synthase (CRLS1, Q9UJA2); Glycerol-3-phosphate acyltransferase

## Genes in the diagram
GPAM

## Metabolites
CDP-DG(i-14:0/i-17:0); Coenzyme A; Cytidine monophosphate; Cytidine triphosphate; Dihydroxyacetone phosphate; Glycerol 3-phosphate; Hydrogen Ion; Isoheptadecanoyl-CoA; Isotetradecanoyl-CoA; LysoPA(i-14:0/0:0); NAD; NADH; PA(i-14:0/i-17:0); PG(16:0/16:0); PGP(i-14:0/i-17:0); Phosphate; Pyrophosphate; Water

## Reactions among these elements
1. Dihydroxyacetone phosphate + NADH => Glycerol 3-phosphate + NAD; catalysed by Glycerol-3-phosphate dehydrogenase [NAD(+)], cytoplasmic (GPD1)
2. Isotetradecanoyl-CoA + Glycerol 3-phosphate => Coenzyme A + LysoPA(i-14:0/0:0); catalysed by Glycerol-3-phosphate acyltransferase (GPAM)
3. LysoPA(i-14:0/0:0) + Isoheptadecanoyl-CoA => PA(i-14:0/i-17:0) + Coenzyme A; catalysed by 1-Acyl-sn-glycerol-3-phosphate acyltransferase epsilon (AGPAT5)
4. Cytidine triphosphate + PA(i-14:0/i-17:0) => Pyrophosphate + CDP-DG(i-14:0/i-17:0); catalysed by Phosphatidate cytidylyltransferase 2 (CDS2)
5. CDP-DG(i-14:0/i-17:0) + Glycerol 3-phosphate => PGP(i-14:0/i-17:0) + Cytidine monophosphate; catalysed by CDP-diacylglycerol--glycerol-3-phosphate 3-phosphatidyltransferase, mitochondrial (PGS1)

## References
PMID 16678169, PMID 21173190, PMID 22409430, PMID 16460752, PMID 24549054, PMID 7772607, PMID 14702039, PMID 17974005